Cardiolipin Biosynthesis CL(a-15:0/i-17:0/18:2(9Z,11Z)/a-25:0) (SMP0454456)

Organism: Homo sapiens
Category: Metabolite Pathway / Metabolic

Reactions among these elements:
1. Dihydroxyacetone phosphate + NADH => Glycerol 3-phosphate + NAD; enzyme: Glycerol-3-phosphate dehydrogenase [NAD(+)], cytoplasmic (GPD1)

Proteins:
Glycerol-3-phosphate dehydrogenase [NAD(+)], cytoplasmic (GPD1, P21695); 1-Acyl-sn-glycerol-3-phosphate acyltransferase epsilon (AGPAT5, Q9NUQ2); Phosphatidate cytidylyltransferase 2 (CDS2, O95674); CDP-diacylglycerol--glycerol-3-phosphate 3-phosphatidyltransferase, mitochondrial (PGS1, Q32NB8); Phosphatidylglycerophosphatase and protein-tyrosine phosphatase 1 (PTPMT1, Q8WUK0); Cardiolipin synthase (CRLS1, Q9UJA2); Glycerol-3-phosphate acyltransferase

Genes in the diagram:
GPAM

Metabolites:
Anteisopentadecanoyl-CoA; CDP-DG(18:2(9Z,11Z)/a-25:0); CDP-DG(a-15:0/i-17:0); Coenzyme A; Cytidine monophosphate; Cytidine triphosphate; Dihydroxyacetone phosphate; Glycerol 3-phosphate; Hydrogen Ion; Isoheptadecanoyl-CoA; NAD; NADH; PG(16:0/16:0); Phosphate; Pyrophosphate; Water

Description:
Cardiolipin (CL) is an important component of the inner mitochondrial membrane where it constitutes about 20% of the total lipid composition. It is essential for the optimal function of numerous enzymes that are involved in mitochondrial energy metabolism (Wikipedia). Cardiolipin biosynthesis occurs mainly in the mitochondria, but there also exists an alternative synthesis route for CDP-diacylglycerol that takes place in the endoplasmic reticulum. This second route may supplement this pathway. All membrane-localized enzymes are coloured dark green in the image. First, dihydroxyacetone phosphate (or glycerone phosphate) from glycolysis is used by the cytosolic enzyme glycerol-3-phosphate dehydrogenase [NAD(+)] to synthesize sn-glycerol 3-phosphate. Second, the mitochondrial outer membrane enzyme glycerol-3-phosphate acyltransferase esterifies an acyl-group to the sn-1 position of sn-glycerol 3-phosphate to form 1-acyl-sn-glycerol 3-phosphate (lysophosphatidic acid or LPA). Third, the enzyme 1-acyl-sn-glycerol-3-phosphate acyltransferase converts LPA into phosphatidic acid (PA or 1,2-diacyl-sn-glycerol 3-phosphate) by esterifying an acyl-group to the sn-2 position of the glycerol backbone. PA is then transferred to the inner mitochondrial membrane to continue cardiolipin synthesis. Fourth, magnesium-dependent phosphatidate cytidylyltransferase catalyzes the conversion of PA into CDP-diacylglycerol. Fifth, CDP-diacylglycerol--glycerol-3-phosphate 3-phosphatidyltransferase synthesizes phosphatidylglycerophosphate (PGP). Sixth, phosphatidylglycerophosphatase and protein-tyrosine phosphatase dephosphorylates PGP to form phosphatidylglycerol (PG). Last, cardiolipin synthase catalyzes the synthesis of cardiolipin by transferring a phosphatidyl group from a second CDP-diacylglycerol to PG. It requires a divalent metal cation cofactor.

References:
PMID 16678169, PMID 21173190, PMID 22409430, PMID 16460752, PMID 24549054, PMID 7772607, PMID 14702039, PMID 17974005